One subsystem of 12918_2017_441_MOESM3_ESM (jcapels/boimmg), a genome-scale metabolic model of an organism or community that the file does not name: 14 reactions and 12 genes.

1. ATP:D-mannose 6-phosphotransferase
   ATP + D-Mannose => ADP + H+ + D-Mannose 6-phosphate  (cytoplasm)
   Genes: evm.model.NODE_21776_length_102605_cov_24.467833.12

2. D-mannose-6-phosphate aldose-ketose-isomerase, EC 5.3.1.8
   D-Mannose 6-phosphate <=> beta-D-Fructose 6-phosphate  (cytoplasm)
   Genes: evm.model.NODE_7530_length_125968_cov_28.826210.9

3. ATP:D-fructose-6-phosphate 2-phosphotransferase, EC 2.7.1.105
   ATP + beta-D-Fructose 6-phosphate => ADP + D-Fructose 2,6-bisphosphate + H+  (cytoplasm)
   Genes: evm.model.NODE_7140_length_356400_cov_29.455339.23 or NSV4U002022.m.17713

4. D-Fructose-2,6-bisphosphate 2-phosphohydrolase, EC 3.1.3.46
   D-Fructose 2,6-bisphosphate + H2O => beta-D-Fructose 6-phosphate + Phosphate  (cytoplasm)
   Genes: evm.model.NODE_7140_length_356400_cov_29.455339.23

5. D-Mannose 6-phosphate 1,6-phosphomutase
   D-Mannose 6-phosphate <=> D-mannose 1-phosphate  (cytoplasm)
   Genes: evm.model.NODE_8751_length_68855_cov_29.281389.21 or NSV4U001541.m.16885

6. GTP:alpha-D-mannose-1-phosphate guanylyltransferase
   GTP + H+ + D-mannose 1-phosphate => GDP-D-mannose + Diphosphate  (cytoplasm)

7. ATP:D-mannose 6-phosphotransferase, chloroplast, EC 2.7.1.1, 2.7.1.7
   ATP + D-Mannose => ADP + H+ + D-Mannose 6-phosphate  (H)
   Genes: evm.model.NODE_21776_length_102605_cov_24.467833.12

8. beta-D-Fructose 1,6-bisphosphate 1-phosphohydrolase, EC 3.1.3.11
   beta-D-Fructose 1,6-bisphosphate + H2O => beta-D-Fructose 6-phosphate + Phosphate  (cytoplasm)
   Genes: NSV4U003486.m.20043 or NSV4U003564.m.20154

9. beta-D-Fructose 1,6-bisphosphate 1-phosphohydrolase, chloroplast, EC 3.1.3.11
   beta-D-Fructose 1,6-bisphosphate + H2O => beta-D-Fructose 6-phosphate + Phosphate  (H)
   Genes: NSV4U003486.m.20043 or NSV4U003564.m.20154

10. D-Fructose 2-phosphate phosphatase
   beta-D-fructose 2-phosphate + H2O => beta-D-fructose + Phosphate  (H)

11. alpha-D-Glucose aldose-ketose-isomerase, EC 5.3.1.7
   alpha-D-glucose <=> beta-D-fructose  (H)

12. D-mannose aldose-ketose-isomerase
   D-Mannose <=> beta-D-fructose  (H)

13. D-Fructose 1-phosphate D-glyceraldehyde-3-phosphate-lyase, EC 4.1.2.13
   D-fructose 1-phosphate <=> Dihydroxyacetone phosphate + D-Glyceraldehyde  (H)
   Genes: NSV4U004492.m.21528 or NSV4U003311.m.19789

14. D-Glucitol:NADP+ 1-oxidoreductase, EC 1.1.1.2, 1.1.1.21
   Nicotinamide adenine dinucleotide phosphate + D-Sorbitol <=> alpha-D-glucose + H+ + Nicotinamide adenine dinucleotide phosphate - reduced  (H)
   Genes: NSV4U005802.m.23479 or evm.model.NODE_6276_length_6792_cov_32.146496.1

Subsystem: Fructose and mannose metabolism